Peptidoglycan biosynthesis in an organism or community that the file does not name
Subsystem of bin27.mdl (vicru93/Community-scale-metabolic-modelling-in-AD), a genome-scale metabolic model of an organism or community that the file does not name. It holds 8 reactions and 10 genes.
The model file names no subsystems; reactions are grouped by the subsystem or pathway that their identifiers have in BiGG, VMH, KEGG or MetaCyc, so a group may be only a fragment of its pathway.

1. UDP-N-acetylmuramoyl-L-alanyl-D-glutamyl-L-lysine:alanyl-D-alanine, EC 6.3.2.10
   ATP + Ala-Ala + UDP-N-acetylmuramoyl-L-alanyl-gamma-D-glutamyl-L-lysine => ADP + Phosphate + H+ + UDPMurAc(oyl-L-Ala-D-gamma-Glu-L-Lys-D-Ala-D-Ala)  (cytosol)
   Genes: bin27_SPAdes_re-assembly_contigs.fa_assembly.RAST.CDS.1869 and bin27_SPAdes_re-assembly_contigs.fa_assembly.RAST.CDS.1869_mRNA
   Rhea 16086; KEGG R04573

2. UDPMurAc(oyl-L-Ala-D-gamma-Glu-L-Lys-D-Ala-D-Ala):undecaprenyl-phosphate phospho-N-acetylmuramoyl-pentapeptide-transferase, EC 2.7.8.13
   Undecaprenylphosphate + UDPMurAc(oyl-L-Ala-D-gamma-Glu-L-Lys-D-Ala-D-Ala) <=> UMP + MurAc(oyl-L-Ala-D-gamma-Glu-L-Lys-D-Ala-D-Ala)-diphospho- undecaprenol  (cytosol)
   Genes: bin27_SPAdes_re-assembly_contigs.fa_assembly.RAST.CDS.1233_mRNA and bin27_SPAdes_re-assembly_contigs.fa_assembly.RAST.CDS.1233
   KEGG R05629; MetaNetX MNXR132731, MNXR109724

3. UDP-N-acetylmuramoyl-L-alanyl-gamma-D-glutamyl-meso-2,6-diaminopimeloyl-D-alanyl-D-alanine:undecaprenyl-phosphate phospho-N-acetylmuramoyl-pentapeptide-transferase, EC 2.7.8.13
   Undecaprenylphosphate + UDP-N-acetylmuramoyl-L-alanyl-D-glutamyl-6-carboxy-L-lysyl-D-alanyl- D-alanine <=> UMP + Undecaprenyl-diphospho-N-acetylmuramoyl-L-alanyl-D-glutamyl-meso-2-6-diaminopimeloyl-D-alanyl-D-alanine  (cytosol)
   Genes: bin27_SPAdes_re-assembly_contigs.fa_assembly.RAST.CDS.1233_mRNA and bin27_SPAdes_re-assembly_contigs.fa_assembly.RAST.CDS.1233
   Rhea 28387, 28389; KEGG R05630; MetaNetX MNXR139385, MNXR142080

4. UDP-N-acetyl-D-glucosamine:undecaprenyl-diphospho-N-acetylmuramoyl-L-alanyl-gamma-D-glutamyl-meso-2,6-diaminopimeloyl-D-alanyl-D-alanine 4-beta-N-acetylglucosaminlytransferase, EC 2.4.1.227
   UDP-N-acetylglucosamine + Undecaprenyl-diphospho-N-acetylmuramoyl-L-alanyl-D-glutamyl-meso-2-6-diaminopimeloyl-D-alanyl-D-alanine <=> UDP + Undecaprenyl-diphospho-N-acetylmuramoyl--N-acetylglucosamine-L-ala-D-glu-meso-2-6-diaminopimeloyl-D-ala-D-ala  (cytosol)
   Genes: bin27_SPAdes_re-assembly_contigs.fa_assembly.RAST.CDS.1231 and bin27_SPAdes_re-assembly_contigs.fa_assembly.RAST.CDS.1231_mRNA
   Rhea 31230; KEGG R05032; MetaNetX MNXR139325, MNXR105037

5. Undecaprenyl-diphospho-N-acetylmuramoyl-(N-acetylglucosamine)-, EC 6.3.1.2
   ATP + NH3 + Undecaprenyl-diphospho-N-acetylmuramoyl--N-acetylglucosamine-L-ala-D-glu-meso-2-6-diaminopimeloyl-D-ala-D-ala => ADP + Phosphate + H+ + Undecaprenyl-diphospho-N-acetylmuramoyl-(N-acetylglucosamine)-L-alanyl-D-glutaminyl-meso-2,6-diaminopimeloyl-D-alanyl-D-alanine  (cytosol)
   Genes: bin27_SPAdes_re-assembly_contigs.fa_assembly.RAST.CDS.735_mRNA and bin27_SPAdes_re-assembly_contigs.fa_assembly.RAST.CDS.735
   MetaNetX MNXR100254

6. UDP-N-acetyl-D-glucosamine:N-acetyl-alpha-D-muramyl(oyl-L-Ala-gamma-D-Glu-L-Lys-D-Ala-D-Ala)-diphosphoundecaprenol 4-beta-N-acetylglucosaminlytransferase, EC 2.4.1.227
   UDP-N-acetylglucosamine + MurAc(oyl-L-Ala-D-gamma-Glu-L-Lys-D-Ala-D-Ala)-diphospho- undecaprenol <=> UDP + Undecaprenyl-diphospho-N-acetylmuramoyl-(N-acetylglucosamine)-L-alanyl-gamma-D-glutamyl-L-lysyl-D-alanyl-D-alanine  (cytosol)
   Genes: bin27_SPAdes_re-assembly_contigs.fa_assembly.RAST.CDS.1231 and bin27_SPAdes_re-assembly_contigs.fa_assembly.RAST.CDS.1231_mRNA
   Rhea 23195; KEGG R05662; MetaNetX MNXR105036

7. Undecaprenyl-diphospho-N-acetylmuramoyl-(N-acetylglucosamine)-L-alanyl-gamma-D-glutamyl-L-lysyl-D-alanyl-D-alanine:ammonia ligase (ADP-forming), EC 6.3.5.-
   ATP + NH3 + Undecaprenyl-diphospho-N-acetylmuramoyl-(N-acetylglucosamine)-L-alanyl-gamma-D-glutamyl-L-lysyl-D-alanyl-D-alanine => ADP + Phosphate + H+ + Undecaprenyl-diphospho-N-acetylmuramoyl-(N-acetylglucosamine)-L-alanyl-D-isoglutaminyl-L-lysyl-D-alanyl-D-alanine  (cytosol)
   Genes: bin27_SPAdes_re-assembly_contigs.fa_assembly.RAST.CDS.735_mRNA and bin27_SPAdes_re-assembly_contigs.fa_assembly.RAST.CDS.735
   KEGG R05030; MetaNetX MNXR100253

8. Undecaprenyl-diphosphate phosphohydrolase, EC 3.6.1.27
   H2O + Bactoprenyl diphosphate => Phosphate + 2 H+ + Undecaprenylphosphate  (cytosol)
   Genes: bin27_SPAdes_re-assembly_contigs.fa_assembly.RAST.CDS.506 and bin27_SPAdes_re-assembly_contigs.fa_assembly.RAST.CDS.506_mRNA
   Rhea 28095, 28097; KEGG R05627; MetaNetX MNXR134586, MNXR109723

Genes: bin27_SPAdes_re-assembly_contigs.fa_assembly.RAST.CDS.1231, bin27_SPAdes_re-assembly_contigs.fa_assembly.RAST.CDS.1231_mRNA, bin27_SPAdes_re-assembly_contigs.fa_assembly.RAST.CDS.1233_mRNA, bin27_SPAdes_re-assembly_contigs.fa_assembly.RAST.CDS.1233, bin27_SPAdes_re-assembly_contigs.fa_assembly.RAST.CDS.735_mRNA, bin27_SPAdes_re-assembly_contigs.fa_assembly.RAST.CDS.735, bin27_SPAdes_re-assembly_contigs.fa_assembly.RAST.CDS.1869, bin27_SPAdes_re-assembly_contigs.fa_assembly.RAST.CDS.1869_mRNA, bin27_SPAdes_re-assembly_contigs.fa_assembly.RAST.CDS.506, bin27_SPAdes_re-assembly_contigs.fa_assembly.RAST.CDS.506_mRNA